# Taurine and hypotaurine metabolism - Mycobacterium tuberculosis KZN 4207
KEGG pathway mtk00430
Organism: Mycobacterium tuberculosis KZN 4207 (Prokaryotes > Bacteria > Actinomycetota > Mycobacterium)
Derived from the reference map by orthology, which does not show that the pathway is active here.
Class: Metabolism > Metabolism of other amino acids

Phosphate acetyltransferase-acetate kinase pathway, acetyl-CoA => acetate (module M00579, complete in this genome)
1. Acetyl-CoA <=> Acetyl phosphate. Acetyl-CoA + Orthophosphate <=> CoA + Acetyl phosphate (R00230, EC 2.3.1.8). Catalysed by phosphate acetyltransferase: TBSG_00412.
2. Acetyl phosphate <=> Acetate. ATP + Acetate <=> ADP + Acetyl phosphate (R00315, EC 2.7.2.1). Catalysed by acetate kinase: TBSG_00413.

Further reactions
  L-Cysteate => Taurine. L-Cysteate <=> Taurine + CO2 (R01682, EC 4.1.1.15). Catalysed by glutamate decarboxylase: TBSG_03502.
  L-Glutamate => 2-Oxoglutarate. L-Glutamate + NAD+ + H2O <=> 2-Oxoglutarate + Ammonia + NADH + H+ (R00243, EC 1.4.1.2). Catalysed by glutamate dehydrogenase: TBSG_01507.
  Taurine => 5-L-Glutamyl-taurine. (5-L-Glutamyl)-peptide + Taurine <=> Peptide + 5-L-Glutamyl-taurine (R01687, EC 2.3.2.2). Catalysed by gamma-glutamyltranspeptidase / glutathione hydrolase: TBSG_00793, TBSG_01591.
  L-Alanine <=> Pyruvate. L-Alanine + NAD+ + H2O <=> Pyruvate + Ammonia + NADH + H+ (R00396, EC 1.4.1.1). Catalysed by alanine dehydrogenase: TBSG_01203.
  3-Sulfino-L-alanine => Hypotaurine. 3-Sulfino-L-alanine <=> Hypotaurine + CO2 (R02466, EC 4.1.1.15). Catalysed by glutamate decarboxylase: TBSG_03502.

Modules complete in this genome
  Phosphate acetyltransferase-acetate kinase pathway, acetyl-CoA => acetate (M00579)
